EMBL GEMs Rothia dentocariosa ATCC 17931: Redox Metabolism
Organism: Rothia dentocariosa ATCC 17931
6 reactions and 7 genes.
The model file names no subsystems; reactions are grouped by the subsystem or pathway that their identifiers have in BiGG, VMH, KEGG or MetaCyc, so a group may be only a fragment of its pathway.

- Formaldehyde + H2O + NAD+ => Formate + 2 H+ + NADH in the cytosol. Aldehyde dehydrogenase  formaldehyde  NAD (EC 1.2.1.46), encoded by HMPREF0733_RS09810 [WP_041321802_1] or HMPREF0733_RS10610 [WP_041322162_1].
- Mycothiol (reduced) + Bimane => 2 H+ + Bimane conjugated mycothiol (mtb) in the cytosol. BMNMSHS, no gene assigned.
- ATP + L-Cysteine + 1D-myo-inositol 2-deoxy-D-glucopyranoside => AMP + 2 H+ + Diphosphate + Cys-1D-myo-inositol 2-deoxy-D-glucopyranoside in the cytosol. Cys-1D-myo-inositol 2-deoxy-D-glucopyranoside synthase, encoded by mshC [WP_013399086_1].
- 2 H+ [cytosol] + Menaquinol 8 [cytosol] + 0.5 O2 [cytosol] => H2O [cytosol] + Menaquinone 8 [cytosol] + 2 H+ [extracellular space]. CYTBD2, encoded by cydB [WP_013398911_1] and WP_013398912.1 and HMPREF0733_RS08335 [WP_041322060_1].
- NADP+ + 2 Mycothiol (reduced) <=> H+ + NADPH + Mycothiol (oxidized - dimer) in the cytosol. MYCTR, encoded by HMPREF0733_RS07865 [WP_013398826_1].
- Oxidized glutathione + 2 Mycothiol (reduced) <=> 2 Reduced glutathione + Mycothiol (oxidized - dimer) in the cytosol. MYCTR2, encoded by HMPREF0733_RS07865 [WP_013398826_1].

Genes: HMPREF0733_RS09810, HMPREF0733_RS10610, mshC, cydB, WP_013398912.1, HMPREF0733_RS08335, HMPREF0733_RS07865